One subsystem of Model Exported from COBRA Toolbox (emilpaulitz/PCM), a genome-scale metabolic model of Arabidopsis thaliana: 4 reactions and 8 genes.

reaction | equation | compartment | EC | gene rule | PMID
alpha-D-Glucose 6-phosphate ketol-isomerase | alpha-D-Glucose 6-phosphate <-> D-Fructose 6-phosphate | chloroplast | 5.3.1.9 | LOC116262580 | -
D-mannose-6-phosphate aldose-ketose-isomerase | 2 H+, proton + D-Mannose 6-phosphate <-> D-Fructose 6-phosphate | chloroplast | 5.3.1.8 | Potri.004G099100 or Potri.017G115500 | -
D-mannose 6-phosphate 1,6-phosphomutase | 2 H+, proton + D-Mannose 6-phosphate <-> D-Mannose 1-phosphate | chloroplast | 5.4.2.8 | GRMZM2G067908_T02.CDS or GRMZM2G069676_T02.CDS or GRMZM2G067908_T01.CDS or GRMZM2G069676_T03.CDS or GRMZM2G069676_T01.CDS | -
GTP:alpha-D-mannose-1-phosphate guanylyltransferase | Guanosine triphosphate + H+, proton + D-Mannose 1-phosphate -> Diphosphate, Pyrophosphate + GDP-mannose | chloroplast | 2.7.7.13 | - | -

Genes: LOC116262580, GRMZM2G067908_T02.CDS, GRMZM2G069676_T02.CDS, GRMZM2G067908_T01.CDS, GRMZM2G069676_T03.CDS, GRMZM2G069676_T01.CDS, Potri.004G099100, Potri.017G115500

Subsystem: MetaCyc:GDP-mannose biosynthesis